One subsystem of Model Exported from COBRA Toolbox (hzauzqy/Exogenous-Nutrients), a genome-scale metabolic model of Pseudomonas aeruginosa PAO1: 4 reactions and 3 genes.
The model file names no subsystems; reactions are grouped by the subsystem or pathway that their identifiers have in BiGG, VMH, KEGG or MetaCyc, so a group may be only a fragment of its pathway.

- NAD + D-Malate -> NADH + CO2 + Pyruvate in the cytosol. (R)-Malate:NAD+ oxidoreductase (decarboxylating) (EC 1.1.1.83), encoded by leuB [PA3118].
- NAD + BDOH <-> NADH + H+ + ACTN in the cytosol. (R,R)-Butane-2,3-diol:NAD+ oxidoreductase (EC 1.1.1.4), encoded by PA4153.
- NAD + (S,S)-2,3-Butanediol <-> NADH + H+ + ACTN in the cytosol. (S,S)-Butane-2,3-diol:NAD+ oxidoreductase (EC 1.1.1.76), encoded by PA4153.
- ATP + CoA + H+ + Acetoacetate -> PPi + AMP + Acetoacetyl-CoA in the cytosol. Acetoacetate:CoA ligase (AMP-forming) (EC 6.2.1.16), encoded by PA1997.

Genes: leuB, PA4153, PA1997

Subsystem: Butanoate metabolism